Cardiolipin Biosynthesis CL(18:2(9Z,12Z)/22:5(4Z,7Z,10Z,13Z,16Z)/16:1(9Z)/20:3(11Z,14Z,17Z)) (SMP0218531)

Organism: Homo sapiens
Category: Metabolite Pathway / Metabolic

Summary
Cardiolipin (CL) is an important component of the inner mitochondrial membrane where it constitutes about 20% of the total lipid composition. It is essential for the optimal function of numerous enzymes that are involved in mitochondrial energy metabolism (Wikipedia). Cardiolipin biosynthesis occurs mainly in the mitochondria, but there also exists an alternative synthesis route for CDP-diacylglycerol that takes place in the endoplasmic reticulum. This second route may supplement this pathway. All membrane-localized enzymes are coloured dark green in the image. First, dihydroxyacetone phosphate (or glycerone phosphate) from glycolysis is used by the cytosolic enzyme glycerol-3-phosphate dehydrogenase [NAD(+)] to synthesize sn-glycerol 3-phosphate. Second, the mitochondrial outer membrane enzyme glycerol-3-phosphate acyltransferase esterifies an acyl-group to the sn-1 position of sn-glycerol 3-phosphate to form 1-acyl-sn-glycerol 3-phosphate (lysophosphatidic acid or LPA). Third, the enzyme 1-acyl-sn-glycerol-3-phosphate acyltransferase converts LPA into phosphatidic acid (PA or 1,2-diacyl-sn-glycerol 3-phosphate) by esterifying an acyl-group to the sn-2 position of the glycerol backbone. PA is then transferred to the inner mitochondrial membrane to continue cardiolipin synthesis. Fourth, magnesium-dependent phosphatidate cytidylyltransferase catalyzes the conversion of PA into CDP-diacylglycerol. Fifth, CDP-diacylglycerol--glycerol-3-phosphate 3-phosphatidyltransferase synthesizes phosphatidylglycerophosphate (PGP). Sixth, phosphatidylglycerophosphatase and protein-tyrosine phosphatase dephosphorylates PGP to form phosphatidylglycerol (PG). Last, cardiolipin synthase catalyzes the synthesis of cardiolipin by transferring a phosphatidyl group from a second CDP-diacylglycerol to PG. It requires a divalent metal cation cofactor.

References
PMID 16678169, PMID 21173190, PMID 22409430, PMID 18238778, PMID 16460752, PMID 24549054, PMID 7772607, PMID 14702039, PMID 17974005